Nitrogen metabolism in Paracoccus denitrificans
Subsystem of Paracoccus_lumpedNitrification_completeMedia (Riemer1818/cattlelyst_models_2021), a genome-scale metabolic model of Paracoccus denitrificans. It holds 8 reactions and 4 genes.
The model file names no subsystems; reactions are grouped by the subsystem or pathway that their identifiers have in BiGG, VMH, KEGG or MetaCyc, so a group may be only a fragment of its pathway.

1. ammonia,ubiquinol:oxygen oxidoreductase, EC 1.14.99.39
   O2 + NH3 + Ubiquinol-8 -> Hydroxylamine + H2O + H+ + Ubiquinone-8  (cytosol_0)

2. hydroxylamine:ferricytochrome-c oxidoreductase, EC 1.7.2.6
   4 Cytochrome-C-ox + H2O + Hydroxylamine <-> 4 Cytochrome-C-red + Nitrite  (cytosol_0)

3. ammonium-hydroxide:NADP+ oxidoreductase, EC 1.6.6.-, 1.7.1.15, 1.7.1.4
   3 NADH + 5 H+ + Nitrite -> 2 H2O + 3 NAD + NH3  (cytosol_0)
   Genes: fig|266.10.peg.3607 and unknown gene and fig|266.10.peg.3608

4. Nitrite reductase NADPH, EC 1.7.1.4
   3 NADPH + 5 H+ + Nitrite -> 2 H2O + 3 NADP + NH3  (cytosol_0)
   Genes: fig|266.10.peg.3608 or fig|266.10.peg.3607

5. nitric-oxide:ferricytochrome-c oxidoreductase, EC 1.7.2.1
   H+ + Nitrite + Cytochrome c2+ -> H2O + Cytochrome c3+ + NO  (cytosol_0)

6. nitrous-oxide:ferricytochrome-c oxidoreductase, EC 1.7.2.5
   2 NO + Cytochrome c2+ <-> H2O + Cytochrome c3+  (cytosol_0)

7. nitrous oxide NAD plus oxidoreductase, EC 1.7.1.14
   NADH + H+ + 2 NO -> H2O + NAD + Nitrous oxide  (cytosol_0)
   Genes: fig|266.10.peg.2400 or fig|266.10.peg.2401 Closed in the default model.

8. nitrogen:ferricytochrome-c oxidoreductase (N2O-forming)
   H+ + 2 Cytochrome c2+ + Nitrous oxide -> H2O + 2 Cytochrome c3+ + N2  (cytosol_0)

Genes: fig|266.10.peg.2400, fig|266.10.peg.2401, fig|266.10.peg.3607, fig|266.10.peg.3608